One subsystem of Path2Models BMID000000140209, a genome-scale metabolic model of Frankia sp. (strain EuI1c): 2 reactions and 11 genes.
The model assigns no subsystems; reactions are grouped by the KEGG pathway of their KEGG reaction, so a group may be only a fragment of its pathway. Arrows are two-way because the pipeline did not curate directions.

1. R05506, EC 2.3.1.-, 2.3.1.16
   CoA + 3-oxo-3-phenylpropionyl-CoA <-> acetyl-CoA(4-) + benzoyl-CoA  (intracellular)
   Genes: FraEuI1c_2284 or FraEuI1c_2487 or FraEuI1c_2788 or FraEuI1c_3234 or FraEuI1c_4202 or FraEuI1c_4549 or FraEuI1c_5441

2. R05440, EC 1.14.12.-
   H(+) + NADH(2-) + ethylbenzene + dioxygen <-> cis-1,2-dihydro-3-ethylcatechol + NAD(+)  (intracellular)
   Genes: FraEuI1c_3228 or FraEuI1c_4098 or FraEuI1c_4852 or FraEuI1c_5288

Subsystem: Ethylbenzene degradation